A KEGG organism pathway
Organism: Prochlorococcus marinus NATL2A (Prokaryotes > Bacteria > Cyanobacteriota > Prochlorococcus)
The steps and any description are KEGG's general ones. This genome's genes are matched to them by orthology.

[Reaction sequence 1]
1. Pyruvate + Thiamin diphosphate => 2-(alpha-Hydroxyethyl)thiamine diphosphate. Pyruvate + Thiamin diphosphate <=> 2-(alpha-Hydroxyethyl)thiamine diphosphate + CO2 (R00014, EC 1.2.4.1). Catalysed by pyruvate dehydrogenase E1 component subunit alpha: PMN2A_0855; pyruvate dehydrogenase E1 component subunit beta: PMN2A_0281.
2. 2-(alpha-Hydroxyethyl)thiamine diphosphate + Enzyme N6-(lipoyl)lysine <=> [Dihydrolipoyllysine-residue acetyltransferase] S-acetyldihydrolipoyllysine + Thiamin diphosphate (R03270, EC 1.2.4.1). Catalysed by pyruvate dehydrogenase E1 component subunit alpha: PMN2A_0855; pyruvate dehydrogenase E1 component subunit beta: PMN2A_0281.
3. [Dihydrolipoyllysine-residue acetyltransferase] S-acetyldihydrolipoyllysine => Acetyl-CoA + Enzyme N6-(dihydrolipoyl)lysine. Acetyl-CoA + Enzyme N6-(dihydrolipoyl)lysine <=> CoA + [Dihydrolipoyllysine-residue acetyltransferase] S-acetyldihydrolipoyllysine (R02569, EC 2.3.1.12). Catalysed by pyruvate dehydrogenase E2 component (dihydrolipoyllysine-residue acetyltransferase): PMN2A_1739.
- Alternative to steps 1-3: Pyruvate => Acetyl-CoA. Pyruvate + CoA + NAD+ <=> Acetyl-CoA + CO2 + NADH + H+ (R00209, EC 1.2.1.104). Catalysed by pyruvate dehydrogenase E1 component subunit alpha: PMN2A_0855; pyruvate dehydrogenase E1 component subunit beta: PMN2A_0281; dihydrolipoyl dehydrogenase: PMN2A_0864; pyruvate dehydrogenase E2 component (dihydrolipoyllysine-residue acetyltransferase): PMN2A_1739.
4. Enzyme N6-(dihydrolipoyl)lysine <=> Enzyme N6-(lipoyl)lysine. Enzyme N6-(dihydrolipoyl)lysine + NAD+ <=> Enzyme N6-(lipoyl)lysine + NADH + H+ (R07618, EC 1.8.1.4). Catalysed by dihydrolipoyl dehydrogenase: PMN2A_0864.

[Reaction sequence 2]
1. Octanoyl-[acp] => [Lipoyl-carrier protein E2]-N6-octanoyl-L-lysine. Octanoyl-[acp] + Lipoyl-carrier protein E2 <=> [Lipoyl-carrier protein E2]-N6-octanoyl-L-lysine + Acyl-carrier protein (R12427, EC 2.3.1.181). Catalysed by lipoyl(octanoyl) transferase: PMN2A_1736.
2. [Lipoyl-carrier protein E2]-N6-octanoyl-L-lysine => Enzyme N6-(dihydrolipoyl)lysine. [Lipoyl-carrier protein E2]-N6-octanoyl-L-lysine + [Fe-S] cluster scaffold protein carrying a [4Fe-4S]2+ cluster + 2 S-Adenosyl-L-methionine + 2 Reduced [2Fe-2S] ferredoxin + 8 H+ <=> Enzyme N6-(dihydrolipoyl)lysine + [Fe-S] cluster scaffold protein + 2 Hydrogen sulfide + 4 Fe2+ + 2 L-Methionine + 2 5'-Deoxyadenosine + 2 Oxidized [2Fe-2S] ferredoxin (R12423, EC 2.8.1.8). Catalysed by lipoyl synthase: PMN2A_1080, PMN2A_0652.
3. From the substrate of step 1: Octanoyl-[acp] => [Glycine cleavage system H]-N6-octanoyl-L-lysine. Octanoyl-[acp] + Glycine cleavage system H <=> [Glycine cleavage system H]-N6-octanoyl-L-lysine + Acyl-carrier protein (R12428, EC 2.3.1.181). Catalysed by lipoyl(octanoyl) transferase: PMN2A_1736.
4. [Glycine cleavage system H]-N6-octanoyl-L-lysine => Dihydrolipoylprotein. [Glycine cleavage system H]-N6-octanoyl-L-lysine + [Fe-S] cluster scaffold protein carrying a [4Fe-4S]2+ cluster + 2 S-Adenosyl-L-methionine + 2 Reduced [2Fe-2S] ferredoxin + 8 H+ <=> Dihydrolipoylprotein + [Fe-S] cluster scaffold protein + 2 Hydrogen sulfide + 4 Fe2+ + 2 L-Methionine + 2 5'-Deoxyadenosine + 2 Oxidized [2Fe-2S] ferredoxin (R12424, EC 2.8.1.8). Catalysed by lipoyl synthase: PMN2A_1080, PMN2A_0652.

[Reaction sequence 3]
1. Glycine + Lipoylprotein <=> [Protein]-S8-aminomethyldihydrolipoyllysine + CO2 (R03425, EC 1.4.4.2). Catalysed by glycine cleavage system P protein (glycine dehydrogenase): PMN2A_1267.
2. [Protein]-S8-aminomethyldihydrolipoyllysine + Tetrahydrofolate <=> Dihydrolipoylprotein + 5,10-Methylenetetrahydrofolate + Ammonia (R04125, EC 2.1.2.10). Catalysed by glycine cleavage system T protein (aminomethyltransferase): PMN2A_1289.
3. Dihydrolipoylprotein <=> Lipoylprotein. Dihydrolipoylprotein + NAD+ <=> Lipoylprotein + NADH + H+ (R03815, EC 1.8.1.4). Catalysed by dihydrolipoyl dehydrogenase: PMN2A_0864.
4. From the substrate of step 2: Glycine + Tetrahydrofolate => Ammonia + 5,10-Methylenetetrahydrofolate. Glycine + Tetrahydrofolate + NAD+ <=> 5,10-Methylenetetrahydrofolate + Ammonia + CO2 + NADH + H+ (R01221, EC 1.4.1.27). Catalysed by glycine cleavage system P protein (glycine dehydrogenase): PMN2A_1267; dihydrolipoyl dehydrogenase: PMN2A_0864; glycine cleavage system T protein (aminomethyltransferase): PMN2A_1289; glycine cleavage system H protein: PMN2A_1268.

[Further reactions]
- (R)-Lipoate => Lipoyl-AMP. ATP + (R)-Lipoate <=> Diphosphate + Lipoyl-AMP (R07770, EC 6.3.1.20). Catalysed by lipoate---protein ligase: PMN2A_1869.
- Octanoic acid => [Lipoyl-carrier protein E2]-N6-octanoyl-L-lysine. ATP + Octanoic acid + Lipoyl-carrier protein E2 <=> [Lipoyl-carrier protein E2]-N6-octanoyl-L-lysine + AMP + Diphosphate (R12429, EC 6.3.1.20). Catalysed by lipoate---protein ligase: PMN2A_1869.
- (R)-Lipoate => Lipoylprotein. ATP + (R)-Lipoate + Glycine cleavage system H <=> Lipoylprotein + AMP + Diphosphate (R12433, EC 6.3.1.20). Catalysed by lipoate---protein ligase: PMN2A_1869.
- Dihydrolipoate => Dihydrolipoyl-AMP. ATP + Dihydrolipoate <=> Dihydrolipoyl-AMP + Diphosphate (R12434). Catalysed by lipoate---protein ligase: PMN2A_1869.
- (R)-Lipoate => Enzyme N6-(lipoyl)lysine. ATP + (R)-Lipoate + Lipoyl-carrier protein E2 <=> Enzyme N6-(lipoyl)lysine + AMP + Diphosphate (R12449, EC 6.3.1.20). Catalysed by lipoate---protein ligase: PMN2A_1869.

The pathway described above: Lipoic acid metabolism - Prochlorococcus marinus NATL2A
KEGG pathway pmn00785
Class: Metabolism > Metabolism of cofactors and vitamins

[Modules complete in this genome]
- Glycine cleavage system (M00621)
- Pyruvate oxidation, pyruvate => acetyl-CoA (M00307)
- Lipoic acid biosynthesis, plants and bacteria, octanoyl-ACP => dihydrolipoyl-E2/H (M00881)
